Lysine biosynthesis in Neisseria meningitidis serogroup C / serotype 2a (strain ATCC 700532 / FAM18)
Subsystem of Path2Models BMID000000141443, a genome-scale metabolic model of Neisseria meningitidis serogroup C / serotype 2a (strain ATCC 700532 / FAM18). It holds 16 reactions and 24 genes.
The model assigns no subsystems; reactions are grouped by the KEGG pathway of their KEGG reaction, so a group may be only a fragment of its pathway. Arrows are two-way because the pipeline did not curate directions.

- ATP + L-aspartate(1-) ⇌ 4-phosphonato-L-aspartic acid(2-) + ADP in the intracellular. ATP:L-aspartate 4-phosphotransferase (EC 2.7.2.4), encoded by NMC1429 or MetaCyc_GJDX_1346_MONOMER.
- H(+) + 4-phosphonato-L-aspartic acid(2-) + NADPH ⇌ L-aspartate 4-semialdehyde + NADP(+) + phosphate in the intracellular. L-Aspartate-4-semialdehyde:NADP+ oxidoreductase (phosphorylating) (EC 1.2.1.11), encoded by NMC2058 or MetaCyc_GJDX_1958_MONOMER.
- H(+) + NADH(2-) + L-aspartate 4-semialdehyde ⇌ L-homoserine zwitterion + NAD(+) in the intracellular. L-Homoserine:NAD+ oxidoreductase (EC 1.1.1.3), encoded by NMC1128.
- H(+) + L-aspartate 4-semialdehyde + NADPH ⇌ L-homoserine zwitterion + NADP(+) in the intracellular. L-homoserine:NADP+ oxidoreductase (EC 1.1.1.3), encoded by NMC1128 or MetaCyc_GJDX_1084_MONOMER.
- H(+) + NADPH + (S)-2,3-dihydrodipicolinate ⇌ (S)-2,3,4,5-tetrahydrodipicolinate(2-) + NADP(+) in the intracellular. 2,3,4,5-Tetrahydrodipicolinate:NADP+ oxidoreductase (EC 1.3.1.26), encoded by NMC0195.
- H(+) + NADH(2-) + (S)-2,3-dihydrodipicolinate ⇌ (S)-2,3,4,5-tetrahydrodipicolinate(2-) + NAD(+) in the intracellular. 2,3,4,5-Tetrahydrodipicolinate:NAD+ oxidoreductase (EC 1.3.1.26), encoded by NMC0195.
- H2O + (S)-2,3,4,5-tetrahydrodipicolinate(2-) + succinyl-CoA(5-) ⇌ CoA + L-2-succinylamino-6-oxoheptanedioate(3-) in the intracellular. Succinyl-CoA:2,3,4,5-tetrahydropyridine-2,6-dicarboxylate N-succinyltransferase (EC 2.3.1.117), encoded by NMC1835.
- L-2-succinylamino-6-oxoheptanedioate(3-) + L-glutamate ⇌ N-(3-carboxylatopropionyl)-LL-2,6-diaminopimelate(2-) + 2-oxoglutarate in the intracellular. N-Succinyl-L-2,6-diaminoheptanedioate:2-oxoglutarate amino-transferase (EC 2.6.1.17), encoded by NMC0834 or NMC1306 or MetaCyc_GJDX_818_MONOMER.
- succinate(2-) + (2S,6S)-2,6-diaminopimelic acid dizwitterion ⇌ N-(3-carboxylatopropionyl)-LL-2,6-diaminopimelate(2-) + H2O in the intracellular. N-Succinyl-LL-2,6-diaminoheptanedioate amidohydrolase (EC 3.5.1.18), encoded by NMC1459 or MetaCyc_GJDX_1376_MONOMER.
- H(+) + H2O + (S)-2,3,4,5-tetrahydrodipicolinate(2-) ⇌ (S)-2-amino-6-oxopimelate in the intracellular. R04336 (EC 3.5.99.-), no gene assigned.
- pyruvate + L-aspartate 4-semialdehyde ⇌ H(+) + H2O + (4S)-4-hydroxy-2,3,4,5-tetrahydro-(2S)-dipicolinate in the intracellular. L-aspartate-4-semialdehyde hydro-lyase [adding pyruvate and cyclizing; (2S,4S)-4-hydroxy-2,3,4,5-tetrahydrodipicolinate-forming] (EC 4.3.3.-, 4.3.3.7), encoded by NMC0907 or MetaCyc_GJDX_888_MONOMER.
- H(+) + UDP-N-acetylmuramoyl-L-alanyl-D-glutamyl-6-carboxy-L-lysyl-D-alanyl-D-alanine + ADP + phosphate ⇌ UDP-N-acetylmuramoyl-L-alanyl-D-gamma-glutamyl-meso-2,6-diaminoheptanedioate(4-) + ATP + D-alanyl-D-alanine in the intracellular. UDP-N-acetylmuramoyl-L-alanyl-D-glutamyl-meso-2,6-diaminoheptanedioate:D-alanyl-D-alanine ligase(ADP-forming) (EC 6.3.2.10, 6.3.2.15), encoded by NMC1749 or MetaCyc_GJDX_1649_MONOMER.
- H(+) + UDP-N-acetylmuramoyl-L-alanyl-D-gamma-glutamyl-meso-2,6-diaminoheptanedioate(4-) + ADP + phosphate ⇌ ATP + meso-2,6-diaminopimelic acid dizwitterion + UDP-N-acetylmuramoyl-L-alanyl-D-glutamate(4-) in the intracellular. UDP-N-acetylmuramoyl-L-alanyl-D-glutamate:(L)-meso-2,6-diaminoheptanedioate gamma-ligase (ADP-forming) (EC 6.3.2.13), encoded by NMC1751 or MetaCyc_GJDX_1651_MONOMER.
- (2S,6S)-2,6-diaminopimelic acid dizwitterion ⇌ meso-2,6-diaminopimelic acid dizwitterion in the intracellular. LL-2,6-Diaminoheptanedioate 2-epimerase (EC 5.1.1.7), encoded by NMC0713 or MetaCyc_GJDX_700_MONOMER.
- H(+) + meso-2,6-diaminopimelic acid dizwitterion ⇌ CO(2) + L-lysinium(1+) in the intracellular. meso-2,6-diaminoheptanedioate carboxy-lyase (L-lysine-forming) (EC 4.1.1.20), encoded by NMC1952 or MetaCyc_GJDX_1847_MONOMER.
- H2O + but-1-ene-1,2,4-tricarboxylate ⇌ (2R)-homocitrate in the intracellular. 2-Hydroxybutane-1,2,4-tricarboxylate hydro-lyase (EC 4.2.1.114, 4.2.1.36, 4.2.1.79), encoded by NMC1729.

Genes: NMC1429, MetaCyc_GJDX_1346_MONOMER, NMC2058, MetaCyc_GJDX_1958_MONOMER, NMC1128, MetaCyc_GJDX_1084_MONOMER, NMC1749, MetaCyc_GJDX_1649_MONOMER, NMC0907, MetaCyc_GJDX_888_MONOMER, NMC0195, NMC1835, NMC0834, NMC1306, MetaCyc_GJDX_818_MONOMER, NMC1459, MetaCyc_GJDX_1376_MONOMER, NMC0713, MetaCyc_GJDX_700_MONOMER, NMC1952, MetaCyc_GJDX_1847_MONOMER, NMC1751, MetaCyc_GJDX_1651_MONOMER, NMC1729